One subsystem of Weissella_cibaria (ChildrenGutMicrobialGEMs), a genome-scale metabolic model of Weissella cibaria: 12 reactions.

1. O-Acetyl-L-homoserine succinate-lyase (adding cysteine), EC 2.5.1.48
   O-Acetyl-L-homoserine + L-Cysteine ⇌ Acetate + Cystathionine  (cyrosol)

2. Methylthioadenosine methylthioribohydrolase, EC 3.2.2.16
   H2O + 5-Methylthioadenosine ⇌ Adenine + 5-Methylthio-D-ribose  (cyrosol)

3. S-Adenosyl-L-homocysteine homocysteinylribohydrolase, EC 3.2.2.9
   H2O + S-Adenosyl-homocysteine ⇌ Adenine + S-Ribosylhomocysteine  (cyrosol)

4. Succinyl-CoA:L-homoserine O-succinyltransferase, EC 2.3.1.46
   Succinyl-CoA + L-Homoserine ⇌ CoA + O-Succinyl-L-homoserine  (cyrosol)

5. O-Succinyl-L-homoserine succinate-lyase (adding cysteine), EC 2.5.1.48
   H2O + O-Succinyl-L-homoserine → H+ + Succinate + NH3 + 2-Oxobutyrate  (cyrosol)

6. O-Succinyl-L-homoserine succinate-lyase (adding cysteine), EC 2.5.1.-
   H2S + O-Succinyl-L-homoserine → H+ + Homocysteine + Succinate  (cyrosol)

7. S-Adenosyl-L-methionine:L-homocysteine S-methyltransferase, EC 2.1.1.10
   Homocysteine + S-Adenosyl-L-methionine ⇌ H+ + L-Methionine + S-Adenosyl-homocysteine  (cyrosol)

8. ATP:L-methione S-adenosyltransferase, EC 2.5.1.6
   ATP + L-Methionine + H2O → PPi + Phosphate + S-Adenosyl-L-methionine  (cyrosol)

9. L-methionine:oxidized-thioredoxin S-oxidoreductase, EC 1.8.4.13
   trdox + L-Methionine + H2O ⇌ trdrd + L-Methionine S-oxide  (cyrosol)

10. O-Acetyl-L-homoserine acetate-lyase (adding methanethiol), EC 2.5.1.49
   O-Acetyl-L-homoserine + H2S2O3 + trdrd → Acetate + trdox + Homocysteine + Sulfite  (cyrosol)

11. L-Cysteine L-homocysteine-lyase (deaminating), EC 4.1.99.1
   H2O + L-Cysteine → H2S + Pyruvate + NH3  (cyrosol)

12. O-Acetyl-L-homoserine acetate-lyase (adding methanethiol), EC 2.5.1.49
   O-Acetyl-L-homoserine + H2S → H+ + Acetate + Homocysteine  (cyrosol)

Subsystem: Cysteine and methionine metabolism